One subsystem of filtered-Reactions.tbl (DriesClose/Validation-PaRMMoSaHN), a genome-scale metabolic model of an organism or community that the file does not name: 38 reactions and 7 genes.

reaction | equation | compartment | EC | gene rule | PMID
Galactosylglycerol galactohydrolase | H2O + Galactosylglycerol → Glycerol + Galactose | cytosol | 3.2.1.22 | OCPOBL_19975 or OCPOBL_20090 | -
3-O-alpha-D-Galactosyl-1D-myo-inositol galactohydrolase | H2O + Galactinol → Galactose + L-Inositol | cytosol | 3.2.1.22 | OCPOBL_19975 or OCPOBL_20090 | -
Epimelibiose galactohydrolase | H2O + Epimelibiose → Galactose + D-Mannose | cytosol | 3.2.1.22 | OCPOBL_19975 or OCPOBL_20090 | -
glycosyl hydrolase family 35 protein | H2O + Lactose-6-phosphate → Phosphate + LACT | cytosol | 3.2.1.23 | OCPOBL_00755 or OCPOBL_17950 or OCPOBL_21425 or OCPOBL_25985 or OCPOBL_25990 | -
Lactose galactohydrolase | H2O + LACT → D-Glucose + Galactose | cytosol | 3.2.1.108 | OCPOBL_00755 or OCPOBL_17950 or OCPOBL_21425 or OCPOBL_25985 or OCPOBL_25990 | -
Lactose galactohydrolase | H2O + LACT → Galactose + ALPHA-D-GLUCOSE | cytosol | 3.2.1.108 | OCPOBL_00755 or OCPOBL_17950 or OCPOBL_21425 or OCPOBL_25985 or OCPOBL_25990 | -
Melibiitol galactohydrolase | H2O + Melibiitol → Galactose + Sorbitol | cytosol | 3.2.1.22 | OCPOBL_19975 or OCPOBL_20090 | -
beta-D-Galactosyl-1,4-beta-D-glucosylceramide galactohydrolase | H2O + LacCer → beta D-Galactose + Glucocerebroside | cytosol | 3.2.1.23 | OCPOBL_00755 or OCPOBL_17950 or OCPOBL_21425 or OCPOBL_25985 or OCPOBL_25990 | -
a-galactosidase (stachyose) | H2O + Stachyose → Galactose + Melitose | cytosol | 3.2.1.22 | OCPOBL_19975 or OCPOBL_20090 | -
Raffinose galactohydrolase | H2O + Melitose → Sucrose + Galactose | cytosol | 3.2.1.22 | OCPOBL_19975 or OCPOBL_20090 | -
Raffinose galactohydrolase | H2O + Melitose → Sucrose + beta D-Galactose | cytosol | 3.2.1.22 | OCPOBL_19975 or OCPOBL_20090 | -
alpha-galactosidase, putative / melibiase, putative / alpha-D-galactoside galactohydrolase, putative | H2O + Digalactosylceramide ⇌ Galactose + Cerebroside | cytosol | 3.2.1.22 | OCPOBL_19975 or OCPOBL_20090 | -
alpha-galactosidase, putative / melibiase, putative / alpha-D-galactoside galactohydrolase, putative | H2O + DGDG ⇌ Galactose + MGDG | cytosol | 3.2.1.22 | OCPOBL_19975 or OCPOBL_20090 | -
glycosyl hydrolase family 35 protein | H2O + GM1 ⇌ Galactose + GM2 | cytosol | 3.2.1.23 | OCPOBL_00755 or OCPOBL_17950 or OCPOBL_21425 or OCPOBL_25985 or OCPOBL_25990 | -
3-Ketolactose galactohydrolase | H2O + 3-Ketolactose → beta-D-Glucose + 3-Keto-beta-D-galactose | cytosol | 3.2.1.23 | OCPOBL_00755 or OCPOBL_17950 or OCPOBL_21425 or OCPOBL_25985 or OCPOBL_25990 | -
Gal-beta1->3GalNAc-beta1->4Gal-beta1->4Glc-beta1->1'Cer galactohydrolase | H2O + GA1 → Galactose + GA2 | cytosol | 3.2.1.23 | OCPOBL_00755 or OCPOBL_17950 or OCPOBL_21425 or OCPOBL_25985 or OCPOBL_25990 | -
rxn03838 | H2O + Manninotriose → Galactose + Melibiose | cytosol | 3.2.1.22 | OCPOBL_19975 or OCPOBL_20090 | -
melibiose galactohydrolase | H2O + Melibiose → D-Glucose + Galactose | cytosol | 3.2.1.22 | OCPOBL_19975 or OCPOBL_20090 | -
alpha-D-galactosidase | H2O + Melibiose → beta-D-Glucose + alpha-D-Galactose | cytosol | 3.2.1.22 | OCPOBL_19975 or OCPOBL_20090 | -
melibiose galactohydrolase | H2O + Melibiose → ALPHA-D-GLUCOSE + alpha-D-Galactose | cytosol | 3.2.1.22 | OCPOBL_19975 or OCPOBL_20090 | -
beta-D-Galactosyl-1,4-beta-D-glucosylceramide galactohydrolase | H2O + LacCer → Galactose + Glucocerebroside | cytosol | 3.2.1.23 | OCPOBL_00755 or OCPOBL_17950 or OCPOBL_21425 or OCPOBL_25985 or OCPOBL_25990 | -
Digalactosylceramide galactohydrolase | H2O + Digalactosylceramide → Galactose + Cerebroside | cytosol | 3.2.1.22 | OCPOBL_19975 or OCPOBL_20090 | -
Digalactosyl-diacylglycerol galactohydrolase | H2O + DGDG → Galactose + MGDG | cytosol | 3.2.1.22 | OCPOBL_19975 or OCPOBL_20090 | -
D-Galactosyl-N-acetyl-D-galactosaminyl-(N-acetylneuraminyl)-D- galactosyl-D-glucosylceramide galactohydrolase | H2O + GM1 → Galactose + GM2 | cytosol | 3.2.1.23 | OCPOBL_00755 or OCPOBL_17950 or OCPOBL_21425 or OCPOBL_25985 or OCPOBL_25990 | -
Galactosylglycerol galactohydrolase | H2O + Galactosylglycerol → Glycerol + beta D-Galactose | cytosol | 3.2.1.22 | OCPOBL_19975 or OCPOBL_20090 | -
1-alpha-D-Galactosyl-myo-inositol galactohydrolase | H2O + Galactinol → L-Inositol + beta D-Galactose | cytosol | 3.2.1.22 | OCPOBL_19975 or OCPOBL_20090 | -
Epimelibiose galactohydrolase | H2O + Epimelibiose → alpha-D-Galactose + ALPHA-D-MANNOSE | cytosol | 3.2.1.22 | OCPOBL_19975 or OCPOBL_20090 | -
Melibiitol galactohydrolase | H2O + Melibiitol → Sorbitol + beta D-Galactose | cytosol | 3.2.1.22 | OCPOBL_19975 or OCPOBL_20090 | -
R06099 | H2O + LacCer → Glucocerebroside + alpha-D-Galactose | cytosol | 3.2.1.23 | OCPOBL_00755 or OCPOBL_17950 or OCPOBL_21425 or OCPOBL_25985 or OCPOBL_25990 | -
R03634 | H2O + Stachyose → Melitose + beta D-Galactose | cytosol | 3.2.1.22 | OCPOBL_19975 or OCPOBL_20090 | -
Digalactosylceramide galactohydrolase | H2O + Digalactosylceramide → beta D-Galactose + Cerebroside | cytosol | 3.2.1.22 | OCPOBL_19975 or OCPOBL_20090 | -
Digalactosylceramide galactohydrolase | H2O + Digalactosylceramide → Cerebroside + alpha-D-Galactose | cytosol | 3.2.1.22 | OCPOBL_19975 or OCPOBL_20090 | -
Digalactosyl-diacylglycerol galactohydrolase | H2O + 2,3-Di-O-acyl-1-O-(6-O-alpha-D-galactosyl-beta-D-galactosyl)-D- glycerol → beta D-Galactose + MGDG | cytosol | 3.2.1.22 | OCPOBL_19975 or OCPOBL_20090 | -
Digalactosyl-diacylglycerol galactohydrolase | H2O + 2,3-Di-O-acyl-1-O-(6-O-alpha-D-galactosyl-beta-D-galactosyl)-D- glycerol → MGDG + alpha-D-Galactose | cytosol | 3.2.1.22 | OCPOBL_19975 or OCPOBL_20090 | -
D-Galactosyl-N-acetyl-D-galactosaminyl-(N-acetylneuraminyl)-D- galactosyl-D-glucosylceramide galactohydrolase | H2O + GM1 → beta D-Galactose + GM2 | cytosol | 3.2.1.23 | OCPOBL_00755 or OCPOBL_17950 or OCPOBL_21425 or OCPOBL_25985 or OCPOBL_25990 | -
D-Galactosyl-N-acetyl-D-galactosaminyl-(N-acetylneuraminyl)-D- galactosyl-D-glucosylceramide galactohydrolase | H2O + GM1 → GM2 + alpha-D-Galactose | cytosol | 3.2.1.23 | OCPOBL_00755 or OCPOBL_17950 or OCPOBL_21425 or OCPOBL_25985 or OCPOBL_25990 | -
Gal-beta1->3GalNAc-beta1->4Gal-beta1->4Glc-beta1->1'Cer galactohydrolase | H2O + GA1 → beta D-Galactose + GA2 | cytosol | 3.2.1.23 | OCPOBL_00755 or OCPOBL_17950 or OCPOBL_21425 or OCPOBL_25985 or OCPOBL_25990 | -
Gal-beta1->3GalNAc-beta1->4Gal-beta1->4Glc-beta1->1'Cer galactohydrolase | H2O + GA1 → GA2 + alpha-D-Galactose | cytosol | 3.2.1.23 | OCPOBL_00755 or OCPOBL_17950 or OCPOBL_21425 or OCPOBL_25985 or OCPOBL_25990 | -

Subsystem: MUC-GLYCAN DEG